Glycolysis / Gluconeogenesis in Saprospira grandis (strain Lewin)
Subsystem of Path2Models BMID000000140803, a genome-scale metabolic model of Saprospira grandis (strain Lewin). It holds 24 reactions and 26 genes.
The model assigns no subsystems; reactions are grouped by the KEGG pathway of their KEGG reaction, so a group may be only a fragment of its pathway. Arrows are two-way because the pipeline did not curate directions.

1. D-fructose-1,6-bisphosphate D-glyceraldehyde-3-phosphate-lyase (glycerone-phosphate-forming), EC 4.1.2.13
   D-fructofuranose 1,6-bisphosphate(4-) <-> D-glyceraldehyde 3-phosphate + glycerone phosphate  (intracellular)
   Genes: SGRA_0025

2. D-glyceraldehyde-3-phosphate:NAD+ oxidoreductase (phosphorylating), EC 1.2.1.12, 1.2.1.13, 1.2.1.59
   H(+) + NADH(2-) + 3-phosphonato-D-glyceroyl phosphate(4-) <-> D-glyceraldehyde 3-phosphate + NAD(+) + phosphate  (intracellular)
   Genes: SGRA_1140 or SGRA_3985

3. D-glyceraldehyde-3-phosphate aldose-ketose-isomerase, EC 5.3.1.1
   glycerone phosphate <-> D-glyceraldehyde 3-phosphate  (intracellular)
   Genes: SGRA_2992

4. D-glyceraldehyde-3-phosphate:NADP+ oxidoreductase (phosphorylating), EC 1.2.1.13, 1.2.1.59
   H(+) + 3-phosphonato-D-glyceroyl phosphate(4-) + NADPH <-> NADP(+) + D-glyceraldehyde 3-phosphate + phosphate  (intracellular)
   Genes: SGRA_1140 or SGRA_3985

5. enzyme N6-(dihydrolipoyl)lysine:NAD+ oxidoreductase, EC 1.8.1.4
   H(+) + NADH(2-) + Enzyme N6-(lipoyl)lysine <-> dihydrolipoylprotein + NAD(+)  (intracellular)
   Genes: SGRA_0741 or SGRA_4094 or SGRA_1865 or SGRA_2666 or SGRA_3699 or SGRA_1936 or SGRA_p0032 or SGRA_1304 or SGRA_2542 or SGRA_3078

6. acetyl-CoA:enzyme N6-(dihydrolipoyl)lysine S-acetyltransferase, EC 2.3.1.12
   dihydrolipoylprotein + acetyl-CoA(4-) <-> CoA + [Dihydrolipoyllysine-residue acetyltransferase] S-acetyldihydrolipoyllysine  (intracellular)
   Genes: SGRA_3078 or SGRA_0741 or SGRA_1304 or SGRA_2542 or SGRA_4094

7. R03270, EC 1.2.4.1
   H(+) + [Dihydrolipoyllysine-residue acetyltransferase] S-acetyldihydrolipoyllysine + Thiamine diphosphate <-> 2-Hydroxyethyl-ThPP + Enzyme N6-(lipoyl)lysine  (intracellular)
   Genes: SGRA_1304 or SGRA_2542 or SGRA_0741 or SGRA_3078 or SGRA_4094

8. pyruvate:thiamin diphosphate acetaldehydetransferase (decarboxylating), EC 1.2.4.1, 2.2.1.6, 4.1.1.1
   H(+) + H(+) + pyruvate + Thiamine diphosphate <-> CO(2) + 2-Hydroxyethyl-ThPP  (intracellular)
   Genes: SGRA_1304 or SGRA_2542 or SGRA_0741 or SGRA_3078 or SGRA_4094

9. ATP:oxaloacetate carboxy-lyase (transphosphorylating;phosphoenolpyruvate-forming), EC 4.1.1.49
   CO(2) + ADP + phosphoenolpyruvate <-> ATP + oxaloacetate  (intracellular)
   Genes: SGRA_0552

10. GTP:oxaloacetate carboxy-lyase (adding GTP;phosphoenolpyruvate-forming), EC 4.1.1.32
   H(+) + oxaloacetate + GTP <-> CO(2) + GDP(2-) + phosphoenolpyruvate  (intracellular)
   Genes: SGRA_0552

11. pyruvate:ferredoxin 2-oxidoreductase (CoA-acetylating), EC 1.2.7.-, 1.2.7.1
   H(+) + CO(2) + reduced ferredoxin + acetyl-CoA(4-) <-> CoA + oxidized ferredoxin + pyruvate  (intracellular)
   Genes: SGRA_0741 or SGRA_1304 or SGRA_2542 or SGRA_3078 or SGRA_4094

12. ATP:pyruvate 2-O-phosphotransferase, EC 2.7.1.40
   pyruvate + ATP <-> H(+) + ADP + phosphoenolpyruvate  (intracellular)
   Genes: SGRA_2525 or SGRA_3714

13. 2-phospho-D-glycerate hydro-lyase (phosphoenolpyruvate-forming), EC 4.2.1.11
   H2O + phosphoenolpyruvate <-> 2-phospho-D-glycerate  (intracellular)
   Genes: SGRA_0630

14. 2-Phospho-D-glycerate 2,3-phosphomutase, EC 5.4.2.1, 5.4.2.4
   3-phospho-D-glycerate <-> 2-phospho-D-glycerate  (intracellular)
   Genes: SGRA_1247 or SGRA_3330 or SGRA_3724

15. ITP:oxaloacetate carboxy-lyase (adding ITP; phosphoenolpyruvate-forming), EC 4.1.1.32, 4.1.1.49
   H(+) + CO(2) + phosphoenolpyruvate + IDP <-> ITP(3-) + oxaloacetate  (intracellular)
   Genes: SGRA_0552

16. ATP:D-fructose-6-phosphate 1-phosphotransferase, EC 2.7.1.11
   H(+) + D-fructofuranose 1,6-bisphosphate(4-) + ADP <-> ATP + beta-D-fructofuranose 6-phosphate(2-)  (intracellular)
   Genes: SGRA_1976 or SGRA_1041

17. D-Fructose-1,6-bisphosphate 1-phosphohydrolase, EC 3.1.3.11
   H2O + D-fructofuranose 1,6-bisphosphate(4-) <-> beta-D-fructofuranose 6-phosphate(2-) + phosphate  (intracellular)
   Genes: SGRA_1041 or SGRA_1976

18. alpha-D-Glucose 6-phosphate ketol-isomerase, EC 5.3.1.9
   beta-D-fructofuranose 6-phosphate(2-) <-> alpha-D-glucose 6-phosphate(2-)  (intracellular)
   Genes: SGRA_3386

19. alpha-D-Glucose 6-phosphate ketol-isomerase, EC 5.1.3.15, 5.3.1.9
   alpha-D-glucose 6-phosphate(2-) <-> beta-D-glucose 6-phosphate(2-)  (intracellular)
   Genes: SGRA_3386

20. D-glucose-6-phosphate aldose-ketose-isomerase, EC 5.3.1.9
   beta-D-fructofuranose 6-phosphate(2-) <-> beta-D-glucose 6-phosphate(2-)  (intracellular)
   Genes: SGRA_3386

21. ADP:D-fructose-6-phosphate 1-phosphotransferase, EC 2.7.1.146
   H(+) + AMP + D-fructofuranose 1,6-bisphosphate(4-) <-> ADP + beta-D-fructofuranose 6-phosphate(2-)  (intracellular)
   Genes: SGRA_1041 or SGRA_1976

22. ATP:3-phospho-D-glycerate 1-phosphotransferase, EC 2.7.2.3
   3-phosphonato-D-glyceroyl phosphate(4-) + ADP <-> 3-phospho-D-glycerate + ATP  (intracellular)
   Genes: SGRA_3984

23. Acetate:CoA ligase (AMP-forming), EC 6.2.1.1
   diphosphate(3-) + AMP + acetyl-CoA(4-) <-> CoA + acetate + ATP  (intracellular)
   Genes: SGRA_3448

24. Acetate:CoA ligase (ADP-forming), EC 6.2.1.13
   CoA + acetate + ATP <-> acetyl-CoA(4-) + ADP + phosphate  (intracellular)
   Genes: SGRA_3448

Genes: SGRA_0025, SGRA_1304, SGRA_2542, SGRA_0741, SGRA_3078, SGRA_4094, SGRA_2525, SGRA_3714, SGRA_0630, SGRA_1247, SGRA_3330, SGRA_3724, SGRA_1140, SGRA_3985, SGRA_2992, SGRA_1976, SGRA_1041, SGRA_3386, SGRA_1865, SGRA_2666, SGRA_3699, SGRA_1936, SGRA_p0032, SGRA_3984, SGRA_0552, SGRA_3448